De Novo Triacylglycerol Biosynthesis TG(20:2(11Z,14Z)/20:1(11Z)/20:5(5Z,8Z,11Z,14Z,17Z)) (SMP0160320)

Organism: Bos taurus
Category: Metabolite Pathway / Metabolic
Propagated by homology from SMP0034670

Description:
A triglyceride (TG, triacylglycerol, TAG, or triacylglyceride) is an ester derived from glycerol and three fatty acids. Triglycerides are the main constituents of body fat in humans and other animals, as well as vegetable fat. They are also present in the blood to enable the bidirectional transference of adipose fat and blood glucose from the liver, and are a major component of human skin oils. (Wikipedia) De novo biosynthesis of triglycerides is also known as the phosphatidic acid pathway, and it is mainly associated with the liver and adipose tissue. All membrane-localized enzymes are coloured dark green in the image. First, dihydroxyacetone phosphate (or glycerone phosphate) from glycolysis is used by the cytosolic enzyme glycerol-3-phosphate dehydrogenase [NAD(+)] to synthesize sn-glycerol 3-phosphate. Second, the mitochondrial outer membrane enzyme glycerol-3-phosphate acyltransferase esterifies an acyl-group to the sn-1 position of sn-glycerol 3-phosphate to form 1-acyl-sn-glycerol 3-phosphate (lysophosphatidic acid or LPA). The next three steps are localized to the endoplasmic reticulum membrane. The enzyme 1-acyl-sn-glycerol-3-phosphate acyltransferase converts LPA into phosphatidic acid (1,2-diacyl-sn-glycerol 3-phosphate) by esterifying an acyl-group to the sn-2 position of the glycerol backbone. Next, magnesium-dependent phosphatidate phosphatase catalyzes the conversion of phosphatidic acid into diacylglycerol. Last, the enzyme diacylglycerol O-acyltransferase synthesizes triacylglycerol from diacylglycerol and a fatty acyl-CoA.

Proteins:
Glycerol-3-phosphate dehydrogenase [NAD(+)], cytoplasmic (GPD1, Q5EA88)

Metabolites:
Coenzyme A; DG(20:2(11Z,14Z)/20:1(11Z)/0:0); Dihydroxyacetone phosphate; Eicosadienoyl-CoA; Eicosapentaenoyl-CoA; Glycerol 3-phosphate; Gondoyl-CoA; Hydrogen Ion; LysoPA(20:2(11Z,14Z)/0:0); NAD; NADH; PA(20:2(11Z,14Z)/20:1(11Z)); Phosphate; TG(20:2(11Z,14Z)/20:1(11Z)/20:5(5Z,8Z,11Z,14Z,17Z)); Water

Reactions among these elements:
1. Dihydroxyacetone phosphate + NADH => Glycerol 3-phosphate + NAD; catalysed by Glycerol-3-phosphate dehydrogenase [NAD(+)], cytoplasmic (GPD1)
2. Eicosadienoyl-CoA + Glycerol 3-phosphate => Coenzyme A + LysoPA(20:2(11Z,14Z)/0:0); catalysed by Glycerol-3-phosphate acyltransferase (GNPAT)
3. LysoPA(20:2(11Z,14Z)/0:0) + Gondoyl-CoA => Coenzyme A + PA(20:2(11Z,14Z)/20:1(11Z)); catalysed by 1-Acyl-sn-glycerol-3-phosphate acyltransferase
4. PA(20:2(11Z,14Z)/20:1(11Z)) + Water => DG(20:2(11Z,14Z)/20:1(11Z)/0:0) + Phosphate; catalysed by Phosphatidate phosphatase
5. DG(20:2(11Z,14Z)/20:1(11Z)/0:0) + Eicosapentaenoyl-CoA => TG(20:2(11Z,14Z)/20:1(11Z)/20:5(5Z,8Z,11Z,14Z,17Z)) + Coenzyme A; catalysed by Diacylglycerol O-acyltransferase

References:
PMID 16305752, PMID 16276094, PMID 11860120, PMID 19393038, PMID 11827942, PMID 12077321